3-chlorocatechol degradation II (ortho) in Stanieria cyanosphaera
Subsystem of Stanieria-Cyanosphaera (paromita98/RECONSTRUCTION-OF-GENOME-SCALE-METABOLIC-MODEL), a genome-scale metabolic model of Stanieria cyanosphaera. It holds 3 reactions and 2 genes.

1. 3-oxoadipate:NAD+ oxidoreductase (rxn02141_c0), EC 1.3.1.32
   H+ + NADH + Maleylacetate → NAD + 3-Oxoadipate  (cytosol)
   Genes: NC_019748_1_2866264_2867790 or NC_019748_1_561529_562899

2. 3-oxoadipate:NADP+ oxidoreductase (rxn02142_c0), EC 1.3.1.32
   H+ + NADPH + Maleylacetate → NADP + 3-Oxoadipate  (cytosol)
   Genes: NC_019748_1_2866264_2867790 or NC_019748_1_561529_562899

3. maleylacetate reductase (rxn16086_c0), EC 1.3.1.32
   H+ + NADH + 5-Methylmaleylacetate → NAD + 2-Methyl-3-oxoadipate  (cytosol)
   Genes: NC_019748_1_2866264_2867790 or NC_019748_1_561529_562899

Genes: NC_019748_1_2866264_2867790, NC_019748_1_561529_562899